SRR9220405.asm1 (Gibbons-Lab/2021_microbiome_course_data): Transport, extracellular
Organism: an organism or community that the file does not name
63 reactions and 74 genes.
The model file names no subsystems; reactions are grouped by the subsystem or pathway that their identifiers have in BiGG, VMH, KEGG or MetaCyc, so a group may be only a fragment of its pathway.

1. 4 aminobutyrate reversible transport in via proton symport
   4-Aminobutanoate [extracellular space] + H+ [extracellular space] => 4-Aminobutanoate [cytosol] + H+ [cytosol]
   Genes: k141_126_335

2. Acetaldehyde reversible transport
   Acetaldehyde [extracellular space] <=> Acetaldehyde [cytosol]
   Genes: none (spontaneous)

3. N-acetyl-D-mannosamine transport via PTS
   N-Acetyl-D-mannosamine [extracellular space] + Phosphoenolpyruvate [cytosol] => N-Acetyl-D-mannosamine 6-phosphate [cytosol] + Pyruvate [cytosol]
   Genes: k141_110_83 or k141_71_91

4. Acetate transporter
   Acetate [extracellular space] => Acetate [cytosol]
   Genes: k141_138_38

5. 2 oxoglutarate reversible transport via symport
   2-Oxoglutarate [extracellular space] + H+ [extracellular space] => 2-Oxoglutarate [cytosol] + H+ [cytosol]
   Genes: k141_184_53 or k141_31_1 or k141_35_36

6. L alanine reversible transport via proton symport
   L-Alanine [extracellular space] + H+ [extracellular space] => L-Alanine [cytosol] + H+ [cytosol]
   Genes: k141_138_35 or k141_176_89 or k141_30_62

7. Alanine-Sodium symporter
   L-Alanine [extracellular space] + Sodium [extracellular space] => L-Alanine [cytosol] + Sodium [cytosol]
   Genes: k141_138_35 or k141_175_9 or k141_30_62

8. L arganine reversible transport via proton symport
   L-Arginine [extracellular space] + H+ [extracellular space] => L-Arginine [cytosol] + H+ [cytosol]
   Genes: k141_13_7 or k141_175_9 or k141_176_89

9. ARGtiDF
   L-Arginine [extracellular space] <=> L-Arginine [cytosol]
   Genes: k141_175_9

10. Benzoate transport (diffusion)
   Benzoate [extracellular space] <=> Benzoate [cytosol]
   Genes: none (spontaneous)

11. Choline transport via proton symport
   Choline [extracellular space] + H+ [extracellular space] => Choline [cytosol] + H+ [cytosol]
   Genes: k141_172_189 or k141_175_175 or k141_180_4

12. CO2 transporter via diffusion
   CO2 [extracellular space] <=> CO2 [cytosol]
   Genes: k141_181_80 (can also be spontaneous)

13. L cysteine reversible transport via proton symport
   L-Cysteine [extracellular space] + H+ [extracellular space] => L-Cysteine [cytosol] + H+ [cytosol]
   Genes: k141_172_118

14. Cytidine transport in via sodium symport
   Cytidine [extracellular space] + Sodium [extracellular space] => Cytidine [cytosol] + Sodium [cytosol]
   Genes: k141_14_5 or k141_176_97

15. Deoxyadenosine transport in via proton symport
   Deoxyadenosine [extracellular space] + H+ [extracellular space] => Deoxyadenosine [cytosol] + H+ [cytosol]
   Genes: k141_14_5 or k141_176_97

16. Deoxycytidine transport in via proton symport
   Deoxycytidine [extracellular space] + H+ [extracellular space] => Deoxycytidine [cytosol] + H+ [cytosol]
   Genes: k141_14_5 or k141_176_94 or k141_176_97

17. Deoxyguanosine transport in via proton symport
   Deoxyguanosine [extracellular space] + H+ [extracellular space] => Deoxyguanosine [cytosol] + H+ [cytosol]
   Genes: k141_14_5

18. Deoxyinosine transport in via proton symport
   Deoxyinosine [extracellular space] + H+ [extracellular space] => Deoxyinosine [cytosol] + H+ [cytosol]
   Genes: k141_14_5

19. Deoxyribose transport via ABC system
   ATP [cytosol] + Deoxyribose [extracellular space] + H2O [cytosol] => ADP [cytosol] + Deoxyribose [cytosol] + H+ [cytosol] + Phosphate [cytosol]
   Genes: k141_95_83 and k141_95_84 and k141_95_85 and k141_95_86

20. Deoxyuridine transport in via proton symport
   Deoxyuridine [extracellular space] + H+ [extracellular space] => Deoxyuridine [cytosol] + H+ [cytosol]
   Genes: k141_14_5 or k141_176_97

21. D lactate transport via proton symport
   H+ [extracellular space] + D-Lactate [extracellular space] => H+ [cytosol] + D-Lactate [cytosol]
   Genes: k141_104_37

22. Ethanolamine transport via diffusion  extracellular
   Ethanolamine [extracellular space] <=> Ethanolamine [cytosol]
   Genes: k141_110_57

23. Iron  II  transport
   Fe2+ [extracellular space] => Fe2+ [cytosol]
   Genes: k141_121_81 or k141_127_33 or k141_78_12 or k141_78_148

24. Formate transport via diffusion
   Formate [cytosol] => Formate [extracellular space]
   Genes: k141_181_106

25. Fructose transport via PEP:Pyr PTS (f6p generating)
   D-Fructose [extracellular space] + Phosphoenolpyruvate [cytosol] => D-Fructose 6-phosphate [cytosol] + Pyruvate [cytosol]
   Genes: k141_176_100 or (k141_121_119 and k141_121_120) or (k141_172_207 and k141_184_119) or (k141_176_100 and k141_184_121) or (k141_172_207 and k141_184_118 and k141_59_15) or (k141_172_207 and k141_184_119 and k141_59_14) or (k141_172_205 and k141_172_207 and k141_184_119 and k141_59_14)

26. Fumarate transport via proton symport (2 H)
   Fumarate [extracellular space] + 2 H+ [extracellular space] => Fumarate [cytosol] + 2 H+ [cytosol]
   Genes: k141_36_8

27. D-glucose transport in via proton symport
   D-Glucose [extracellular space] + H+ [extracellular space] => D-Glucose [cytosol] + H+ [cytosol]
   Genes: k141_126_197 or k141_95_16

28. L glutamine reversible transport via proton symport
   L-Glutamine [extracellular space] + H+ [extracellular space] => L-Glutamine [cytosol] + H+ [cytosol]
   Genes: k141_176_89

29. Glyceraldehyde facilitated diffusion
   D-Glyceraldehyde [extracellular space] <=> D-Glyceraldehyde [cytosol]
   Genes: k141_121_94 or k141_181_80

30. Glycolate transport via proton symport, reversible
   Glycolate [extracellular space] + H+ [extracellular space] => Glycolate [cytosol] + H+ [cytosol]
   Genes: k141_104_37 or k141_41_58

31. Glycerol transport via channel
   Glycerol [cytosol] <=> Glycerol [extracellular space]
   Genes: k141_121_94 or k141_181_80

32. Glycine reversible transport via proton symport
   Glycine [extracellular space] + H+ [extracellular space] => Glycine [cytosol] + H+ [cytosol]
   Genes: k141_127_51 or k141_138_35 or k141_176_89 or k141_30_62

33. Glycine transport via sodium symport
   Glycine [extracellular space] + Sodium [extracellular space] => Glycine [cytosol] + Sodium [cytosol]
   Genes: k141_138_35

34. Guanine transport
   Guanine [extracellular space] <=> Guanine [cytosol]
   Genes: k141_175_21

35. Guanine reversible transport via proton symport
   Guanine [extracellular space] + H+ [extracellular space] => Guanine [cytosol] + H+ [cytosol]
   Genes: k141_12_17 or k141_95_49

36. H2O transport via diffusion
   H2O [extracellular space] <=> H2O [cytosol]
   Genes: k141_121_94 or k141_181_80 or k141_95_16 (can also be spontaneous)

37. Hypoxanthine reversible transport via proton symport
   H+ [extracellular space] + Hypoxanthine [extracellular space] => H+ [cytosol] + Hypoxanthine [cytosol]
   Genes: k141_12_17 or k141_95_49

38. L lysine reversible transport via proton symport
   H+ [extracellular space] + L-Lysine [extracellular space] => H+ [cytosol] + L-Lysine [cytosol]
   Genes: k141_176_89

39. LYStiDF
   L-Lysine [extracellular space] <=> L-Lysine [cytosol]
   Genes: k141_175_9 or k141_176_89

40. L lactate reversible transport via proton symport
   H+ [extracellular space] + L-Lactate [extracellular space] => H+ [cytosol] + L-Lactate [cytosol]
   Genes: k141_104_37 or k141_122_19 or k141_41_58

41. Maltotetraose transport via ABC system, EC 3.6.3
   ATP [cytosol] + H2O [cytosol] + Maltotetraose [extracellular space] => ADP [cytosol] + H+ [cytosol] + Maltotetraose [cytosol] + Phosphate [cytosol]
   Genes: k141_59_27 and k141_59_28 and k141_59_29

42. Maltose transport in via proton symport
   H+ [extracellular space] + Maltose [extracellular space] => H+ [cytosol] + Maltose [cytosol]
   Genes: k141_138_73

43. Malate transport via proton symport (2 H)
   2 H+ [extracellular space] + L-Malate [extracellular space] => 2 H+ [cytosol] + L-Malate [cytosol]
   Genes: k141_36_8

44. D mannose transport in via proton symport
   H+ [extracellular space] + D-Mannose [extracellular space] => H+ [cytosol] + D-Mannose [cytosol]
   Genes: k141_126_35 or k141_138_73

45. Sodium transport (uniport)
   Sodium [extracellular space] => Sodium [cytosol]
   Genes: k141_59_60 or k141_95_16

46. Sodium proton antiporter  HNA is 11
   H+ [extracellular space] + Sodium [cytosol] => H+ [cytosol] + Sodium [extracellular space]
   Genes: k141_138_44 or k141_14_106 or k141_175_16 or k141_59_60

47. Ammonia reversible transport
   Ammonium [extracellular space] <=> Ammonium [cytosol]
   Genes: k141_121_94 or k141_175_42

48. Nmntp
   H+ [extracellular space] + NMN [extracellular space] => H+ [cytosol] + NMN [cytosol]
   Genes: k141_35_55

49. Phosphate reversible transport via symport
   H+ [extracellular space] + Phosphate [extracellular space] => H+ [cytosol] + Phosphate [cytosol]
   Genes: k141_104_18 or k141_126_227

50. Pantothenate reversible transport via proton symport
   H+ [extracellular space] + (R)-Pantothenate [extracellular space] => H+ [cytosol] + (R)-Pantothenate [cytosol]
   Genes: k141_59_62

51. L proline reversible transport via proton symport
   H+ [extracellular space] + L-Proline [extracellular space] => H+ [cytosol] + L-Proline [cytosol]
   Genes: k141_145_60 or k141_175_93 or k141_184_234 or k141_31_1 or k141_59_101

52. Na+/Proline-L symporter
   Sodium [extracellular space] + L-Proline [extracellular space] => Sodium [cytosol] + L-Proline [cytosol]
   Genes: k141_145_60

53. Pyruvate transport in via proton symport
   H+ [extracellular space] + Pyruvate [extracellular space] => H+ [cytosol] + Pyruvate [cytosol]
   Genes: k141_126_227

54. Succinate transport via proton symport
   H+ [extracellular space] + Succinate [extracellular space] => H+ [cytosol] + Succinate [cytosol]
   Genes: k141_35_36 or k141_36_8 or k141_59_129

55. Thymidine transport in via sodium symport
   Sodium [extracellular space] + Thymidine [extracellular space] => Sodium [cytosol] + Thymidine [cytosol]
   Genes: k141_14_5 or k141_176_97

56. Thymine reversible transport via facilated diffusion
   Thymine [extracellular space] <=> Thymine [cytosol]
   Genes: k141_175_21

57. Uracil transport via facilated diffusion
   Uracil [extracellular space] <=> Uracil [cytosol]
   Genes: k141_110_11 or k141_175_21

58. Urea transport via facilitate diffusion
   Urea [extracellular space] <=> Urea [cytosol]
   Genes: k141_121_94 or k141_181_80 or k141_95_16

59. Uridine transport in via proton symport
   H+ [extracellular space] + Uridine [extracellular space] => H+ [cytosol] + Uridine [cytosol]
   Genes: k141_14_5 or k141_176_94 or k141_176_97

60. D xylose reversible transport
   D-Xylose [extracellular space] <=> D-Xylose [cytosol]
   Genes: k141_12_2 or (k141_172_205 and k141_172_207 and k141_184_126)

61. Ornithine transport via diffusion
   Ornithine [extracellular space] <=> Ornithine [cytosol]
   Genes: k141_175_9

62. Putrescine/ornithine antiporter
   Ornithine [cytosol] + Putrescine [extracellular space] <=> Ornithine [extracellular space] + Putrescine [cytosol]
   Genes: k141_59_132

63. Orntithine reversible transport in via proton symport
   H+ [extracellular space] + Ornithine [extracellular space] => H+ [cytosol] + Ornithine [cytosol]
   Genes: k141_176_89

Genes: k141_126_335, k141_110_83, k141_71_91, k141_138_38, k141_184_53, k141_31_1, k141_35_36, k141_138_35, k141_176_89, k141_30_62, k141_175_9, k141_13_7, k141_172_189, k141_175_175, k141_180_4, k141_181_80, k141_172_118, k141_14_5, k141_176_97, k141_176_94, k141_95_83, k141_95_84, k141_95_85, k141_95_86, k141_104_37, k141_110_57, k141_121_81, k141_127_33, k141_78_12, k141_78_148, k141_181_106, k141_176_100, k141_121_119, k141_121_120, k141_172_207, k141_184_119, k141_184_121, k141_184_118, k141_59_15, k141_59_14, k141_172_205, k141_36_8, k141_126_197, k141_95_16, k141_121_94, k141_41_58, k141_127_51, k141_175_21, k141_12_17, k141_95_49, k141_122_19, k141_59_27, k141_59_28, k141_59_29, k141_138_73, k141_126_35, k141_59_60, k141_138_44, k141_14_106, k141_175_16, k141_175_42, k141_35_55, k141_104_18, k141_126_227, k141_59_62, k141_145_60, k141_175_93, k141_184_234, k141_59_101, k141_59_132, k141_59_129, k141_110_11, k141_12_2, k141_184_126